A KEGG organism pathway
Organism: Pyrobaculum neutrophilum (Prokaryotes > Archaea > Thermoproteota > Pyrobaculum) (part 2 of 2)
Derived from the reference map by orthology, which does not show that the pathway is active here.

[Further reactions]
* D-Mannose 1-phosphate <=> GDP-mannose. GTP + D-Mannose 1-phosphate <=> Diphosphate + GDP-mannose (R00885, EC 2.7.7.13). Catalysed by mannose-1-phosphate guanylyltransferase: Tneu_0072, Tneu_0890.
* Indoleglycerol phosphate <=> Indole. Indoleglycerol phosphate <=> Indole + D-Glyceraldehyde 3-phosphate (R02340, EC 4.2.1.20). Catalysed by tryptophan synthase alpha chain: Tneu_1180; tryptophan synthase beta chain: Tneu_1176; tryptophan synthase beta chain: Tneu_1028.
* L-Methionine <=> S-Adenosyl-L-methionine. Orthophosphate + Diphosphate + S-Adenosyl-L-methionine <=> ATP + L-Methionine + H2O (R00177, EC 2.5.1.6). Catalysed by S-adenosylmethionine synthetase: Tneu_1975.
* L-Aspartate 4-semialdehyde <=> (2S,4S)-4-Hydroxy-2,3,4,5-tetrahydrodipicolinate. L-Aspartate 4-semialdehyde + Pyruvate <=> (2S,4S)-4-Hydroxy-2,3,4,5-tetrahydrodipicolinate + H2O (R10147, EC 4.3.3.7). Catalysed by 4-hydroxy-tetrahydrodipicolinate synthase: Tneu_1812.
* ADP-glucose <=> Amylose. ADP-glucose + Amylose <=> ADP + Amylose (R02421, EC 2.4.1.21). Catalysed by starch synthase: Tneu_1308.
* Prephenate <=> Phenylpyruvate. Prephenate <=> Phenylpyruvate + H2O + CO2 (R01373, EC 4.2.1.51). Catalysed by prephenate dehydratase: Tneu_0102.
* Phenylpyruvate <=> L-Phenylalanine. L-Phenylalanine + 2-Oxoglutarate <=> Phenylpyruvate + L-Glutamate (R00694, EC 2.6.1.1, 2.6.1.9). Catalysed by aspartate aminotransferase: Tneu_0810, Tneu_1411; histidinol-phosphate aminotransferase: Tneu_0150.
* L-Arogenate <=> L-Phenylalanine. L-Arogenate <=> L-Phenylalanine + H2O + CO2 (R00691, EC 4.2.1.51). Catalysed by prephenate dehydratase: Tneu_0102.
* Acetate <=> Acetyl-CoA. ATP + Acetate + CoA <=> AMP + Diphosphate + Acetyl-CoA (R00235, EC 6.2.1.1). Catalysed by acetyl-CoA synthetase: Tneu_0385, Tneu_1843.
* cis-beta-D-Glucosyl-2-hydroxycinnamate <=> cis-2-Hydroxycinnamate. cis-beta-D-Glucosyl-2-hydroxycinnamate + H2O <=> cis-2-Hydroxycinnamate + D-Glucose (R04998, EC 3.2.1.21). Catalysed by beta-glucosidase: Tneu_0727.
* Malonyl-CoA <=> Dodecanoyl-[acyl-carrier protein]. Malonyl-CoA + Acetyl-CoA <=> Dodecanoyl-[acyl-carrier protein] (R11671). Catalysed by 3-oxoacyl-[acyl-carrier protein] reductase: Tneu_0044.
* L-Aspartate <=> Oxaloacetate. L-Aspartate + 2-Oxoglutarate <=> Oxaloacetate + L-Glutamate (R00355, EC 2.6.1.1). Catalysed by aspartate aminotransferase: Tneu_0810, Tneu_1411.
* Glycerone phosphate <=> sn-Glycerol 1-phosphate. sn-Glycerol 1-phosphate + NAD+ <=> Glycerone phosphate + NADH + H+ (R05679, EC 1.1.1.261). Catalysed by glycerol-1-phosphate dehydrogenase [NAD(P)+]: Tneu_0711.
* sn-Glycerol 1-phosphate <=> 3-(O-Geranylgeranyl)-sn-glycerol 1-phosphate. Geranylgeranyl diphosphate + sn-Glycerol 1-phosphate <=> Diphosphate + 3-(O-Geranylgeranyl)-sn-glycerol 1-phosphate (R04158, EC 2.5.1.41). Catalysed by phosphoglycerol geranylgeranyltransferase: Tneu_1677.
* 3-(O-Geranylgeranyl)-sn-glycerol 1-phosphate <=> 2,3-Bis-(O-geranylgeranyl)-sn-glycerol 1-phosphate. Geranylgeranyl diphosphate + 3-(O-Geranylgeranyl)-sn-glycerol 1-phosphate <=> Diphosphate + 2,3-Bis-(O-geranylgeranyl)-sn-glycerol 1-phosphate (R04520, EC 2.5.1.42). Catalysed by geranylgeranylglycerol-phosphate geranylgeranyltransferase: Tneu_0749.
* 2,3-Bis-(O-geranylgeranyl)-sn-glycerol 1-phosphate <=> CDP-2,3-bis-(O-geranylgeranyl)-sn-glycerol. CTP + 2,3-Bis-(O-geranylgeranyl)-sn-glycerol 1-phosphate <=> Diphosphate + CDP-2,3-bis-(O-geranylgeranyl)-sn-glycerol (R08966, EC 2.7.7.67). Catalysed by CDP-2,3-bis-(O-geranylgeranyl)-sn-glycerol synthase: Tneu_1958.
* Glycerone phosphate <=> sn-Glycerol 1-phosphate. sn-Glycerol 1-phosphate + NADP+ <=> Glycerone phosphate + NADPH + H+ (R05680, EC 1.1.1.261). Catalysed by glycerol-1-phosphate dehydrogenase [NAD(P)+]: Tneu_0711.
* Pyruvate <=> Phosphoenolpyruvate. ATP + Pyruvate + H2O <=> AMP + Phosphoenolpyruvate + Orthophosphate (R00199, EC 2.7.9.2). Catalysed by pyruvate, water dikinase: Tneu_1204.
* Pyruvate <=> Acetyl-CoA. 2 Reduced ferredoxin + Acetyl-CoA + CO2 + 2 H+ <=> 2 Oxidized ferredoxin + Pyruvate + CoA (R01196, EC 1.2.7.1, 1.2.7.11). Catalysed by pyruvate ferredoxin oxidoreductase alpha subunit: Tneu_0178, Tneu_1527, Tneu_1796; pyruvate ferredoxin oxidoreductase beta subunit: Tneu_0179, Tneu_1526, Tneu_1795; pyruvate ferredoxin oxidoreductase delta subunit: Tneu_0177, Tneu_1528; pyruvate ferredoxin oxidoreductase gamma subunit: Tneu_0176, Tneu_1529, Tneu_1797; 2-oxoglutarate/2-oxoacid ferredoxin oxidoreductase subunit alpha: Tneu_0131; 2-oxoglutarate/2-oxoacid ferredoxin oxidoreductase subunit beta: Tneu_0130.
* 4-Coumarate <=> 4-Hydroxystyrene. 4-Coumarate <=> 4-Hydroxystyrene + CO2 (R02952, EC 4.1.1.102). Catalysed by flavin prenyltransferase: Tneu_0607.
* L-Tyrosine <=> 3-(4-Hydroxyphenyl)pyruvate. L-Tyrosine + 2-Oxoglutarate <=> 3-(4-Hydroxyphenyl)pyruvate + L-Glutamate (R00734, EC 2.6.1.1, 2.6.1.9). Catalysed by aspartate aminotransferase: Tneu_0810, Tneu_1411; histidinol-phosphate aminotransferase: Tneu_0150.
* 3-[(1-Carboxyvinyl)oxy]benzoate <=> 6-Amino-6-deoxyfutalosine. S-Adenosyl-L-methionine + 3-[(1-Carboxyvinyl)oxy]benzoate + H2O <=> 6-Amino-6-deoxyfutalosine + L-Methionine + HCO3- (R10667, EC 2.5.1.120). Catalysed by aminodeoxyfutalosine synthase: Tneu_0222.
* Dehypoxanthine futalosine <=> Cyclic dehypoxanthine futalosine. Dehypoxanthine futalosine + S-Adenosyl-L-methionine <=> Cyclic dehypoxanthine futalosine + 5'-Deoxyadenosine + L-Methionine (R08588, EC 1.21.98.1). Catalysed by cyclic dehypoxanthinyl futalosine synthase: Tneu_0223.
* Cyclic dehypoxanthine futalosine <=> 1,4-Dihydroxy-6-naphthoate. Cyclic dehypoxanthine futalosine <=> 1,4-Dihydroxy-6-naphthoate + Glycerone (R08589, EC 4.1.99.29). Catalysed by 5,8-dihydroxy-2-naphthoate synthase: Tneu_0535.
* 2-Oxoglutarate <=> Succinyl-CoA. 2 Reduced ferredoxin + Succinyl-CoA + CO2 + 2 H+ <=> 2 Oxidized ferredoxin + 2-Oxoglutarate + CoA (R01197, EC 1.2.7.11, 1.2.7.3). Catalysed by 2-oxoglutarate/2-oxoacid ferredoxin oxidoreductase subunit alpha: Tneu_0131; 2-oxoglutarate/2-oxoacid ferredoxin oxidoreductase subunit beta: Tneu_0130.
* L-Glutamate <=> 2-Oxoglutarate. 2 L-Glutamate + NADP+ <=> L-Glutamine + 2-Oxoglutarate + NADPH + H+ (R00114, EC 1.4.1.13). Catalysed by glutamate synthase (NADPH) small chain: Tneu_1728.
* Protoporphyrin <=> Magnesium protoporphyrin. ATP + Protoporphyrin + Magnesium cation + H2O <=> ADP + Orthophosphate + Magnesium protoporphyrin + 2 H+ (R03877, EC 6.6.1.1). Catalysed by magnesium chelatase subunit D: Tneu_0375.
* Heme <=> Heme O. Heme + H2O + trans,trans-Farnesyl diphosphate <=> Heme O + Diphosphate (R07411, EC 2.5.1.141). Catalysed by heme o synthase: Tneu_1811.
* 3-Phospho-D-glycerate <=> 3-Phospho-D-glyceroyl phosphate. ATP + 3-Phospho-D-glycerate <=> ADP + 3-Phospho-D-glyceroyl phosphate (R01512, EC 2.7.2.3). Catalysed by phosphoglycerate kinase: Tneu_0731.
* 3-Phospho-D-glycerate <=> 3-Phosphonooxypyruvate. 3-Phospho-D-glycerate + NAD+ <=> 3-Phosphonooxypyruvate + NADH + H+ (R01513, EC 1.1.1.95). Catalysed by D-3-phosphoglycerate dehydrogenase / 2-oxoglutarate reductase: Tneu_1556.
* L-Serine <=> Pyruvate. L-Serine <=> Pyruvate + Ammonia (R00220, EC 4.3.1.19). Catalysed by threonine dehydratase: Tneu_1467.
* L-Serine <=> O-Phospho-L-serine. O-Phospho-L-serine + H2O <=> L-Serine + Orthophosphate (R00582, EC 3.1.3.3). Catalysed by phosphoserine phosphatase: Tneu_1288.
* 2-(2'-Methylthio)ethylmalic acid <=> 3-(2'-Methylthio)ethylmalic acid (R08620, EC 4.2.1.170). Catalysed by 3-isopropylmalate/(R)-2-methylmalate dehydratase large subunit: Tneu_0824.
* L-Homocysteine <=> L-Methionine. 5-Methyltetrahydropteroyltri-L-glutamate + L-Homocysteine <=> Tetrahydropteroyltri-L-glutamate + L-Methionine (R04405, EC 2.1.1.14). Catalysed by 5-methyltetrahydropteroyltriglutamate--homocysteine methyltransferase: Tneu_0945.
* 2-Phospho-D-glycerate <=> Phosphoenolpyruvate. 2-Phospho-D-glycerate <=> Phosphoenolpyruvate + H2O (R00658, EC 4.2.1.11). Catalysed by enolase 1/2/3: Tneu_0053.
* 2-Phospho-D-glycerate <=> 3-Phospho-D-glycerate (R01518, EC 5.4.2.12). Catalysed by 2,3-bisphosphoglycerate-independent phosphoglycerate mutase: Tneu_1474.
* Ammonia <=> Carbamoyl phosphate. ATP + Ammonia + HCO3- <=> ADP + Carbamoyl phosphate + H2O (R00150, EC 2.7.2.2). Catalysed by carbamate kinase: Tneu_0645.
* Ammonia <=> L-Glutamine. L-Glutamine + H2O <=> L-Glutamate + Ammonia (R00256, EC 3.5.1.2, 6.3.5.5). Catalysed by carbamoyl-phosphate synthase large subunit: Tneu_0135; carbamoyl-phosphate synthase small subunit: Tneu_0134; phosphoribosylformylglycinamidine synthase subunit PurQ / glutaminase: Tneu_1905.
* L-Proline <=> (S)-1-Pyrroline-5-carboxylate. L-Proline + NAD+ <=> (S)-1-Pyrroline-5-carboxylate + NADH + H+ (R01248, EC 1.5.1.2). Catalysed by pyrroline-5-carboxylate reductase: Tneu_0782.
* L-Proline <=> (S)-1-Pyrroline-5-carboxylate. L-Proline + NADP+ <=> (S)-1-Pyrroline-5-carboxylate + NADPH + H+ (R01251, EC 1.5.1.2). Catalysed by pyrroline-5-carboxylate reductase: Tneu_0782.
* ADP <=> ATP. ATP + H2O <=> ADP + Orthophosphate (R00086, EC 3.6.1.15). Catalysed by nucleoside-triphosphatase: Tneu_1537.
* ADP <=> ATP. ATP + NDP <=> ADP + Nucleoside triphosphate (R00331, EC 2.7.4.6). Catalysed by nucleoside-diphosphate kinase: Tneu_0651.
* S-Adenosylmethioninamine + Putrescine <=> Spermidine. S-Adenosylmethioninamine + Putrescine <=> 5'-Methylthioadenosine + Spermidine (R01920, EC 2.5.1.16). Catalysed by spermidine synthase: Tneu_0239.
* 2-Polyprenyl-6-methoxy-1,4-benzoquinone <=> 2-Polyprenyl-3-methyl-6-methoxy-1,4-benzoquinone. 2-Polyprenyl-6-methoxy-1,4-benzoquinone + S-Adenosyl-L-methionine <=> 2-Polyprenyl-3-methyl-6-methoxy-1,4-benzoquinone + S-Adenosyl-L-homocysteine (R08774). Catalysed by demethylmenaquinone methyltransferase / 2-methoxy-6-polyprenyl-1,4-benzoquinol methylase: Tneu_1480.
* D-Fructose 1,6-bisphosphate <=> Glycerone phosphate + D-Glyceraldehyde 3-phosphate (R01068, EC 4.1.2.13). Catalysed by fructose 1,6-bisphosphate aldolase/phosphatase: Tneu_0133.
* D-Glyceraldehyde 3-phosphate <=> Glycerone phosphate (R01015, EC 5.3.1.1). Catalysed by triosephosphate isomerase (TIM): Tneu_0616.
* D-Glyceraldehyde 3-phosphate <=> 3-Phospho-D-glyceroyl phosphate. D-Glyceraldehyde 3-phosphate + Orthophosphate + NAD+ <=> 3-Phospho-D-glyceroyl phosphate + NADH + H+ (R01061, EC 1.2.1.59). Catalysed by glyceraldehyde-3-phosphate dehydrogenase (NAD(P)+) (phosphorylating): Tneu_0730.
* D-Glyceraldehyde 3-phosphate <=> 3-Phospho-D-glyceroyl phosphate. D-Glyceraldehyde 3-phosphate + Orthophosphate + NADP+ <=> 3-Phospho-D-glyceroyl phosphate + NADPH + H+ (R01063, EC 1.2.1.59). Catalysed by glyceraldehyde-3-phosphate dehydrogenase (NAD(P)+) (phosphorylating): Tneu_0730.
* D-Glyceraldehyde 3-phosphate + D-Fructose 6-phosphate <=> D-Erythrose 4-phosphate + D-Xylulose 5-phosphate. D-Fructose 6-phosphate + D-Glyceraldehyde 3-phosphate <=> D-Erythrose 4-phosphate + D-Xylulose 5-phosphate (R01067, EC 2.2.1.1). Catalysed by transketolase: Tneu_0789, Tneu_0790.
* D-Glyceraldehyde 3-phosphate + Sedoheptulose 7-phosphate <=> D-Xylulose 5-phosphate + D-Ribose 5-phosphate. Sedoheptulose 7-phosphate + D-Glyceraldehyde 3-phosphate <=> D-Ribose 5-phosphate + D-Xylulose 5-phosphate (R01641, EC 2.2.1.1). Catalysed by transketolase: Tneu_0789, Tneu_0790.
* D-Ribose 5-phosphate <=> 5-Phospho-alpha-D-ribose 1-diphosphate. ATP + D-Ribose 5-phosphate <=> AMP + 5-Phospho-alpha-D-ribose 1-diphosphate (R01049, EC 2.7.6.1). Catalysed by ribose-phosphate pyrophosphokinase: Tneu_1747.
* D-Ribose 5-phosphate <=> D-Ribulose 5-phosphate (R01056, EC 5.3.1.6). Catalysed by ribose 5-phosphate isomerase A: Tneu_0172.
* D-Fructose 6-phosphate <=> D-Fructose 1,6-bisphosphate. D-Fructose 1,6-bisphosphate + H2O <=> D-Fructose 6-phosphate + Orthophosphate (R00762, EC 3.1.3.11). Catalysed by fructose 1,6-bisphosphate aldolase/phosphatase: Tneu_0133.
* L-2-Aminoadipate <=> 2-Oxoadipate. L-2-Aminoadipate + 2-Oxoglutarate <=> 2-Oxoadipate + L-Glutamate (R01939, EC 2.6.1.39). Catalysed by 2-aminoadipate transaminase: Tneu_1466.
* Indole <=> L-Tryptophan. L-Serine + Indole <=> L-Tryptophan + H2O (R00674, EC 4.2.1.20). Catalysed by tryptophan synthase alpha chain: Tneu_1180; tryptophan synthase beta chain: Tneu_1176; tryptophan synthase beta chain: Tneu_1028.
* S-Adenosyl-L-methionine <=> S-Adenosylmethioninamine. S-Adenosyl-L-methionine + H+ <=> S-Adenosylmethioninamine + CO2 (R00178, EC 4.1.1.50). Catalysed by S-adenosylmethionine decarboxylase: Tneu_0611, Tneu_0734.
* Agmatine <=> Putrescine. Agmatine + H2O <=> Putrescine + Urea (R01157, EC 3.5.3.11). Catalysed by agmatinase: Tneu_1431.
* Prephenate <=> 3-(4-Hydroxyphenyl)pyruvate. Prephenate + NAD+ <=> 3-(4-Hydroxyphenyl)pyruvate + CO2 + NADH + H+ (R01728, EC 1.3.1.12). Catalysed by prephenate dehydrogenase: Tneu_0799.
* Isocitrate <=> Oxalosuccinate. Isocitrate + NADP+ <=> Oxalosuccinate + NADPH + H+ (R01899, EC 1.1.1.42). Catalysed by isocitrate dehydrogenase: Tneu_0698.
* Oxalosuccinate <=> 2-Oxoglutarate. Oxalosuccinate <=> 2-Oxoglutarate + CO2 (R00268, EC 1.1.1.42). Catalysed by isocitrate dehydrogenase: Tneu_0698.
* (S)-Malate <=> Fumarate. (S)-Malate <=> Fumarate + H2O (R01082, EC 4.2.1.2). Catalysed by fumarate hydratase subunit alpha: Tneu_1335; fumarate hydratase subunit beta: Tneu_1334.
* alpha-D-Glucose 6-phosphate <=> beta-D-Glucose 6-phosphate (R02739, EC 5.3.1.9). Catalysed by glucose/mannose-6-phosphate isomerase: Tneu_0669.
* alpha-D-Glucose 6-phosphate <=> beta-D-Fructose 6-phosphate (R02740, EC 5.3.1.9). Catalysed by glucose/mannose-6-phosphate isomerase: Tneu_0669.
* alpha-D-Glucose 6-phosphate <=> D-Fructose 6-phosphate (R13199, EC 5.3.1.9). Catalysed by glucose/mannose-6-phosphate isomerase: Tneu_0669.
* D-Glucose 6-phosphate <=> D-Glucose. ATP + D-Glucose <=> ADP + D-Glucose 6-phosphate (R00299, EC 2.7.1.2). Catalysed by glucokinase: Tneu_1302.
* D-Glucose 6-phosphate <=> D-Fructose 6-phosphate (R00771, EC 5.3.1.9). Catalysed by glucose/mannose-6-phosphate isomerase: Tneu_0669.
* D-Glucose 6-phosphate <=> 1D-myo-Inositol 3-phosphate (R07324, EC 5.5.1.4). Catalysed by myo-inositol-1-phosphate synthase: Tneu_0738.
* 1D-myo-Inositol 3-phosphate <=> myo-Inositol. 1D-myo-Inositol 3-phosphate + H2O <=> myo-Inositol + Orthophosphate (R01187, EC 3.1.3.25). Catalysed by myo-inositol-1(or 4)-monophosphatase: Tneu_1670.
* Starch <=> D-Glucose 1-phosphate. Starch + Orthophosphate <=> Amylose + D-Glucose 1-phosphate (R02111, EC 2.4.1.1). Catalysed by glycogen phosphorylase: Tneu_1311; 4-alpha-glucanotransferase: Tneu_0235.
* Starch <=> Maltose + Dextrin. Starch <=> Dextrin + Maltose (R02112, EC 3.2.1.1). Catalysed by alpha-amylase: Tneu_1309.
* Maltodextrin <=> Maltose. Maltodextrin + H2O <=> Maltose (R11262, EC 3.2.1.1). Catalysed by alpha-amylase: Tneu_1309.
* O-Succinyl-L-homoserine <=> Succinate + L-Cystathionine. O-Succinyl-L-homoserine + L-Cysteine <=> L-Cystathionine + Succinate (R03260, EC 2.5.1.48). Catalysed by cystathionine gamma-synthase: Tneu_0243.
* Succinate <=> Succinyl-CoA. ATP + Succinate + CoA <=> ADP + Orthophosphate + Succinyl-CoA (R00405, EC 6.2.1.5). Catalysed by succinyl-CoA synthetase alpha subunit: Tneu_1464; succinyl-CoA synthetase beta subunit: Tneu_1463.
* Succinate <=> Fumarate. Quinone + Succinate <=> Hydroquinone + Fumarate (R02164, EC 1.3.5.1). Catalysed by succinate dehydrogenase flavoprotein subunit: Tneu_0423; succinate dehydrogenase iron-sulfur subunit: Tneu_0424.
* L-Threonine <=> 2-Oxobutanoate. L-Threonine <=> 2-Oxobutanoate + Ammonia (R00996, EC 4.3.1.19). Catalysed by threonine dehydratase: Tneu_1467.
* Aminofructose 6-phosphate <=> Iminoerythrose 4-phosphate. Aminofructose 6-phosphate + D-Ribose 5-phosphate <=> Iminoerythrose 4-phosphate + Sedoheptulose 7-phosphate (R06590, EC 2.2.1.1). Catalysed by transketolase: Tneu_0789, Tneu_0790.
* AMP <=> ADP. ATP + AMP <=> 2 ADP (R00127, EC 2.7.4.3). Catalysed by adenylate kinase: Tneu_0709, Tneu_1769; adenylate kinase: Tneu_1753.
* Xanthosine 5'-phosphate <=> Xanthosine. Xanthosine 5'-phosphate + H2O <=> Xanthosine + Orthophosphate (R02719, EC 3.1.3.5). Catalysed by 5'/3'-nucleotidase: Tneu_0881, Tneu_1816.
* L-Asparagine <=> L-Aspartate. L-Asparagine + H2O <=> L-Aspartate + Ammonia (R00485, EC 3.5.1.1). Catalysed by L-asparaginase / beta-aspartyl-peptidase: Tneu_1423.
* L-Asparagine <=> L-Aspartate. ATP + L-Aspartate + L-Glutamine + H2O <=> AMP + Diphosphate + L-Asparagine + L-Glutamate (R00578, EC 6.3.5.4). Catalysed by asparagine synthase (glutamine-hydrolysing): Tneu_0528.
* 5-Phosphoribosylamine <=> 5-Phospho-alpha-D-ribose 1-diphosphate. 5-Phosphoribosylamine + Diphosphate + L-Glutamate <=> L-Glutamine + 5-Phospho-alpha-D-ribose 1-diphosphate + H2O (R01072, EC 2.4.2.14). Catalysed by amidophosphoribosyltransferase: Tneu_1904, Tneu_1911.
* beta-D-Glucose <=> beta-D-Glucose 6-phosphate. ATP + beta-D-Glucose <=> ADP + beta-D-Glucose 6-phosphate (R01600, EC 2.7.1.2). Catalysed by glucokinase: Tneu_1302.
* alpha-D-Glucose <=> alpha-D-Glucose 6-phosphate. ATP + alpha-D-Glucose <=> ADP + alpha-D-Glucose 6-phosphate (R01786, EC 2.7.1.2). Catalysed by glucokinase: Tneu_1302.
* Prunasin <=> Mandelonitrile. Prunasin + H2O <=> Mandelonitrile + D-Glucose (R02558, EC 3.2.1.21). Catalysed by beta-glucosidase: Tneu_0727.
* Prunasin <=> Amygdalin. Prunasin + D-Glucose <=> Amygdalin + H2O (R02985, EC 3.2.1.21). Catalysed by beta-glucosidase: Tneu_0727.
* 5-Phosphoribosylamine <=> 5'-Phosphoribosylglycinamide. ATP + 5-Phosphoribosylamine + Glycine <=> ADP + Orthophosphate + 5'-Phosphoribosylglycinamide (R04144, EC 6.3.4.13). Catalysed by phosphoribosylamine---glycine ligase: Tneu_1907.
* 5'-Phosphoribosylglycinamide <=> 5'-Phosphoribosyl-N-formylglycinamide. 10-Formyltetrahydrofolate + 5'-Phosphoribosylglycinamide <=> Tetrahydrofolate + 5'-Phosphoribosyl-N-formylglycinamide (R04325, EC 2.1.2.2). Catalysed by phosphoribosylglycinamide formyltransferase 1: Tneu_1910.
* 5'-Phosphoribosyl-N-formylglycinamide <=> 2-(Formamido)-N1-(5'-phosphoribosyl)acetamidine. ATP + 5'-Phosphoribosyl-N-formylglycinamide + L-Glutamine + H2O <=> ADP + Orthophosphate + 2-(Formamido)-N1-(5'-phosphoribosyl)acetamidine + L-Glutamate (R04463, EC 6.3.5.3). Catalysed by phosphoribosylformylglycinamidine synthase subunit PurS: Tneu_1906; phosphoribosylformylglycinamidine synthase subunit PurQ / glutaminase: Tneu_1905; phosphoribosylformylglycinamidine synthase subunit PurL: Tneu_1912.
* 2-(Formamido)-N1-(5'-phosphoribosyl)acetamidine <=> Aminoimidazole ribotide. ATP + 2-(Formamido)-N1-(5'-phosphoribosyl)acetamidine <=> ADP + Orthophosphate + Aminoimidazole ribotide (R04208, EC 6.3.3.1). Catalysed by phosphoribosylformylglycinamidine cyclo-ligase: Tneu_1903.
* Aminoimidazole ribotide <=> 5-Carboxyamino-1-(5-phospho-D-ribosyl)imidazole. ATP + Aminoimidazole ribotide + HCO3- <=> ADP + Orthophosphate + 5-Carboxyamino-1-(5-phospho-D-ribosyl)imidazole (R07404, EC 6.3.4.18). Catalysed by 5-(carboxyamino)imidazole ribonucleotide synthase: Tneu_1914.
* 5-Carboxyamino-1-(5-phospho-D-ribosyl)imidazole <=> 1-(5-Phospho-D-ribosyl)-5-amino-4-imidazolecarboxylate (R07405, EC 5.4.99.18). Catalysed by 5-(carboxyamino)imidazole ribonucleotide mutase: Tneu_1913.
* 1-(5-Phospho-D-ribosyl)-5-amino-4-imidazolecarboxylate <=> 1-(5'-Phosphoribosyl)-5-amino-4-(N-succinocarboxamide)-imidazole. ATP + 1-(5-Phospho-D-ribosyl)-5-amino-4-imidazolecarboxylate + L-Aspartate <=> ADP + Orthophosphate + 1-(5'-Phosphoribosyl)-5-amino-4-(N-succinocarboxamide)-imidazole (R04591, EC 6.3.2.6). Catalysed by phosphoribosylaminoimidazole-succinocarboxamide synthase: Tneu_1908.
* 1-(5'-Phosphoribosyl)-5-amino-4-(N-succinocarboxamide)-imidazole <=> 1-(5'-Phosphoribosyl)-5-amino-4-imidazolecarboxamide. 1-(5'-Phosphoribosyl)-5-amino-4-(N-succinocarboxamide)-imidazole <=> Fumarate + 1-(5'-Phosphoribosyl)-5-amino-4-imidazolecarboxamide (R04559, EC 4.3.2.2). Catalysed by adenylosuccinate lyase: Tneu_0147.
* 1-(5'-Phosphoribosyl)-5-amino-4-imidazolecarboxamide <=> 1-(5'-Phosphoribosyl)-5-formamido-4-imidazolecarboxamide. Formate + ATP + 1-(5'-Phosphoribosyl)-5-amino-4-imidazolecarboxamide <=> ADP + Orthophosphate + 1-(5'-Phosphoribosyl)-5-formamido-4-imidazolecarboxamide (R06975, EC 6.3.4.23). Catalysed by 5-formaminoimidazole-4-carboxamide-1-(beta)-D-ribofuranosyl 5'-monophosphate synthetase: Tneu_1918, Tneu_1919.
* 2-Octaprenyl-6-methoxy-1,4-benzoquinone <=> 2-Octaprenyl-3-methyl-6-methoxy-1,4-benzoquinone. 2-Octaprenyl-6-methoxy-1,4-benzoquinone + S-Adenosyl-L-methionine <=> 2-Octaprenyl-3-methyl-6-methoxy-1,4-benzoquinone + S-Adenosyl-L-homocysteine (R04990). Catalysed by demethylmenaquinone methyltransferase / 2-methoxy-6-polyprenyl-1,4-benzoquinol methylase: Tneu_1480.
* UDP-glucose <=> alpha,alpha'-Trehalose 6-phosphate. UDP-glucose + alpha-D-Glucose 6-phosphate <=> UDP + alpha,alpha'-Trehalose 6-phosphate (R02737, EC 2.4.1.15). Catalysed by trehalose 6-phosphate synthase/phosphatase: Tneu_0273.
* alpha,alpha'-Trehalose 6-phosphate <=> alpha,alpha-Trehalose. alpha,alpha'-Trehalose 6-phosphate + H2O <=> alpha,alpha-Trehalose + Orthophosphate (R02778, EC 3.1.3.12). Catalysed by trehalose 6-phosphate synthase/phosphatase: Tneu_0273.

[Other genes on the map]
* Tneu_1836: acetylglutamate kinase [K05828; EC 2.7.2.17, 2.7.2.19]
* Tneu_1837: N-acetyl-gamma-glutamyl-phosphate reductase [K05829; EC 1.2.1.103, 1.2.1.106]
* Tneu_1167: aminotransferase class-III [K05830; EC 2.6.1.118, 2.6.1.124]

This pathway is Biosynthesis of secondary metabolites - Pyrobaculum neutrophilum.
KEGG pathway tne01110

[Modules complete in this genome]
* Tryptophan biosynthesis, chorismate => tryptophan (M00023)
* C10-C20 isoprenoid biosynthesis, bacteria (M00364)
* C10-C20 isoprenoid biosynthesis, archaea (M00365)
* Histidine biosynthesis, PRPP => histidine (M00026)
* Threonine biosynthesis, aspartate => homoserine => threonine (M00018)
* Leucine biosynthesis, 2-oxoisovalerate => 2-oxoisocaproate (M00432)
* C5 isoprenoid biosynthesis, mevalonate pathway, archaea (M00849)
* dTDP-L-Rha biosynthesis, Glc-1P => dTDP-L-Rha (M00793)

[Related pathways]
* Glycolysis / Gluconeogenesis; Citrate cycle (TCA cycle); Pentose phosphate pathway; Ubiquinone and other terpenoid-quinone biosynthesis; Arginine biosynthesis; Purine metabolism; Alanine, aspartate and glutamate metabolism; Glycine, serine and threonine metabolism; Monobactam biosynthesis; Cysteine and methionine metabolism; Valine, leucine and isoleucine degradation; Valine, leucine and isoleucine biosynthesis; Lysine biosynthesis; Histidine metabolism; Phenylalanine, tyrosine and tryptophan biosynthesis; Novobiocin biosynthesis; Cyanoamino acid metabolism; Starch and sucrose metabolism; Streptomycin biosynthesis; Polyketide sugar unit biosynthesis; Acarbose and validamycin biosynthesis; Glycerophospholipid metabolism; Glyoxylate and dicarboxylate metabolism; Butanoate metabolism; Riboflavin metabolism; Pantothenate and CoA biosynthesis; Porphyrin metabolism; Terpenoid backbone biosynthesis; Biosynthesis of various plant secondary metabolites
